One subsystem of GCA_000020225.1 (dienerlab/2026_strain_course), a genome-scale metabolic model of an organism or community that the file does not name: 11 reactions and 3 genes.

1. UDPglucose 4-epimerase, EC 5.1.3.2
   UDP-glucose <=> UDP-galactose  (cytosol)
   Genes: CP001071_1_1128

2. UDP-N-acetyl-D-glucosamine 4-epimerase, EC 5.1.3.2
   UDP-N-acetylglucosamine <=> UDP-N-acetyl-D-galactosamine  (cytosol)
   Genes: CP001071_1_1128

3. alpha-D-Glucose 1-phosphate 1,6-phosphomutase, EC 5.4.2.2
   Glucose-1-phosphate <=> D-glucose-6-phosphate  (cytosol)
   Genes: CP001071_1_156

4. D-Ribose 1,5-phosphomutase, EC 5.4.2.2
   Ribose 1-phosphate <=> ribose-5-phosphate  (cytosol)
   Genes: CP001071_1_156

5. ATP:D-galactose 1-phosphotransferase, EC 2.7.1.6
   ATP + Galactose => H+ + ADP + D-Galactose 1-phosphate  (cytosol)
   Genes: CP001071_1_972

6. dTDPglucose 4-epimerase, EC 5.1.3.2
   dTDPglucose <=> dTDP-galactose  (cytosol)
   Genes: CP001071_1_1128

7. alpha-D-Hexose 1-phosphate 1,6-phosphomutase, EC 5.4.2.2
   alpha-D-Hexose 1-phosphate <=> alpha-D-Hexose 6-phosphate  (cytosol)
   Genes: CP001071_1_156

8. alpha-D-glucose 1,6-phosphomutase, EC 5.4.2.2
   Glucose-1-phosphate <=> beta-D-Glucose 6-phosphate  (cytosol)
   Genes: CP001071_1_156

9. D-Ribose 1,5-phosphomutase, EC 5.4.2.2
   Ribose 1-phosphate <=> alpha-D-Ribose 5-phosphate  (cytosol)
   Genes: CP001071_1_156

10. ATP:D-galactose 1-phosphotransferase, EC 2.7.1.6
   ATP + beta D-Galactose => H+ + ADP + D-Galactose 1-phosphate  (cytosol)
   Genes: CP001071_1_972

11. ATP:D-galactose 1-phosphotransferase, EC 2.7.1.6
   ATP + alpha-D-Galactose => H+ + ADP + D-Galactose 1-phosphate  (cytosol)
   Genes: CP001071_1_972

Genes: CP001071_1_1128, CP001071_1_156, CP001071_1_972

Subsystem: D-galactose degradation I (Leloir pathway)